One subsystem of EMBL GEMs Olsenella umbonata DSM 22620, a genome-scale metabolic model of Olsenella umbonata DSM 22620: 4 reactions and 1 gene.
The model file names no subsystems; reactions are grouped by the subsystem or pathway that their identifiers have in BiGG, VMH, KEGG or MetaCyc, so a group may be only a fragment of its pathway.

1. Murein D,D-endopeptidase (murein3px4p) (periplasm)
   H2O + Two disacharide linked murein units, tripeptide crosslinked tetrapeptide (A2pm->D-ala) (middle of chain) -> Two linked disacharide tetrapeptide and tripeptide murein units (uncrosslinked, middle of chain)  (periplasm)

2. Murein lytic transglycosylase (murein4p3p) (periplasm)
   Two linked disacharide tetrapeptide and tripeptide murein units (uncrosslinked, middle of chain) -> N-Acetyl-D-glucosamine(anhydrous)N-Acetylmuramyl-tripeptide + N-Acetyl-D-glucosamine(anhydrous)N-Acetylmuramyl-tetrapeptide  (periplasm)
   Genes: WP_090862684.1

3. N-Acetyl-D-glucosamine(anhydrous)N-Acetylmuramyl-tripeptide amidase (periplasm)
   N-Acetyl-D-glucosamine(anhydrous)N-Acetylmuramyl-tripeptide + H2O -> L-alanine-D-glutamate-meso-2,6-diaminoheptanedioate + N-Acetyl-D-glucosamine(anhydrous)N-Acetylmuramic acid  (periplasm)

4. N-Acetyl-D-glucosamine(anhydrous)N-Acetylmuramyl-tetrapeptide amidase (periplasm)
   N-Acetyl-D-glucosamine(anhydrous)N-Acetylmuramyl-tetrapeptide + H2O -> L-alanine-D-glutamate-meso-2,6-diaminoheptanedioate-D-alanine + N-Acetyl-D-glucosamine(anhydrous)N-Acetylmuramic acid  (periplasm)

Subsystem: Murein Recycling